Biosynthesis of secondary metabolites - Pseudomonas luteola (part 3 of 3)
KEGG pathway plul01110
Organism: Pseudomonas luteola (Prokaryotes > Bacteria > other Gammaproteobacteria > Pseudomonas)
Genes are placed on KEGG's reference pathway by orthology. The organism may not use every step.

## Further reactions
- sn-Glycerol 3-phosphate <=> Glycerone phosphate. sn-Glycerol 3-phosphate + NADP+ <=> Glycerone phosphate + NADPH + H+ (R00844, EC 1.1.1.94). Catalysed by glycerol-3-phosphate dehydrogenase (NAD(P)+): FOB45_17800.
- sn-Glycerol 3-phosphate <=> Glycerone phosphate. sn-Glycerol 3-phosphate + FAD <=> Glycerone phosphate + FADH2 (R00848, EC 1.1.5.3). Catalysed by glycerol-3-phosphate dehydrogenase: FOB45_11535.
- sn-Glycerol 3-phosphate <=> 1-Acyl-sn-glycerol 3-phosphate. sn-Glycerol 3-phosphate + Acyl-CoA <=> 1-Acyl-sn-glycerol 3-phosphate + CoA (R00851, EC 2.3.1.15). Catalysed by glycerol-3-phosphate O-acyltransferase: plsB (FOB45_19155).
- sn-Glycerol 3-phosphate <=> 1-Acyl-sn-glycerol 3-phosphate. Acyl phosphate + sn-Glycerol 3-phosphate <=> 1-Acyl-sn-glycerol 3-phosphate + Orthophosphate (R12241, EC 2.3.1.275). Catalysed by acyl phosphate:glycerol-3-phosphate acyltransferase: plsY (FOB45_07095).
- D-Ribulose 5-phosphate <=> D-Xylulose 5-phosphate (R01529, EC 5.1.3.1). Catalysed by ribulose-phosphate 3-epimerase: FOB45_07185.
- 2-Polyprenyl-6-methoxyphenol <=> 2-Polyprenyl-6-methoxy-1,4-benzoquinone. 2-Polyprenyl-6-methoxyphenol + Oxygen <=> 2-Polyprenyl-6-methoxy-1,4-benzoquinone + H2O (R08773, EC 1.14.13.-). Catalysed by 2-octaprenyl-6-methoxyphenol hydroxylase: ubiH.
- 2-Polyprenyl-6-methoxy-1,4-benzoquinone <=> 2-Polyprenyl-3-methyl-6-methoxy-1,4-benzoquinone. 2-Polyprenyl-6-methoxy-1,4-benzoquinone + S-Adenosyl-L-methionine <=> 2-Polyprenyl-3-methyl-6-methoxy-1,4-benzoquinone + S-Adenosyl-L-homocysteine (R08774). Catalysed by demethylmenaquinone methyltransferase / 2-methoxy-6-polyprenyl-1,4-benzoquinol methylase: ubiE.
- 2-Polyprenyl-3-methyl-6-methoxy-1,4-benzoquinone <=> 2-Polyprenyl-3-methyl-5-hydroxy-6-methoxy-1,4-benzoquinone. 2-Polyprenyl-3-methyl-6-methoxy-1,4-benzoquinone + Reduced acceptor + Oxygen <=> 2-Polyprenyl-3-methyl-5-hydroxy-6-methoxy-1,4-benzoquinone + Acceptor + H2O (R08775, EC 1.14.13.-). Catalysed by 3-demethoxyubiquinol 3-hydroxylase: coq7.
- D-Fructose 1,6-bisphosphate <=> Glycerone phosphate + D-Glyceraldehyde 3-phosphate (R01068, EC 4.1.2.13). Catalysed by fructose-bisphosphate aldolase, class II: fba (FOB45_26555).
- D-Glyceraldehyde 3-phosphate <=> Glycerone phosphate (R01015, EC 5.3.1.1). Catalysed by triosephosphate isomerase (TIM): FOB45_22980.
- D-Glyceraldehyde 3-phosphate <=> 3-Phospho-D-glyceroyl phosphate. D-Glyceraldehyde 3-phosphate + Orthophosphate + NAD+ <=> 3-Phospho-D-glyceroyl phosphate + NADH + H+ (R01061, EC 1.2.1.12). Catalysed by glyceraldehyde 3-phosphate dehydrogenase (phosphorylating): gap (FOB45_14710), FOB45_18465.
- D-Glyceraldehyde 3-phosphate + D-Fructose 6-phosphate <=> D-Erythrose 4-phosphate + D-Xylulose 5-phosphate. D-Fructose 6-phosphate + D-Glyceraldehyde 3-phosphate <=> D-Erythrose 4-phosphate + D-Xylulose 5-phosphate (R01067, EC 2.2.1.1). Catalysed by transketolase: FOB45_04390, FOB45_04395, tkt (FOB45_08730), tkt (FOB45_26535).
- D-Glyceraldehyde 3-phosphate + Sedoheptulose 7-phosphate <=> D-Xylulose 5-phosphate + D-Ribose 5-phosphate. Sedoheptulose 7-phosphate + D-Glyceraldehyde 3-phosphate <=> D-Ribose 5-phosphate + D-Xylulose 5-phosphate (R01641, EC 2.2.1.1). Catalysed by transketolase: FOB45_04390, FOB45_04395, tkt.
- D-Ribose 5-phosphate <=> 5-Phospho-alpha-D-ribose 1-diphosphate. ATP + D-Ribose 5-phosphate <=> AMP + 5-Phospho-alpha-D-ribose 1-diphosphate (R01049, EC 2.7.6.1). Catalysed by ribose-phosphate pyrophosphokinase: FOB45_08870.
- D-Ribose 5-phosphate <=> D-Ribulose 5-phosphate (R01056, EC 5.3.1.6). Catalysed by ribose 5-phosphate isomerase A: rpiA (FOB45_22080).
- D-Glyceraldehyde 3-phosphate + Sedoheptulose 7-phosphate <=> D-Erythrose 4-phosphate + D-Fructose 6-phosphate. Sedoheptulose 7-phosphate + D-Glyceraldehyde 3-phosphate <=> D-Erythrose 4-phosphate + D-Fructose 6-phosphate (R08575, EC 2.2.1.2). Catalysed by transaldolase: tal (FOB45_12650); transaldolase / glucose-6-phosphate isomerase: FOB45_08725.
- D-Fructose 6-phosphate <=> D-Fructose 1,6-bisphosphate. D-Fructose 1,6-bisphosphate + H2O <=> D-Fructose 6-phosphate + Orthophosphate (R00762, EC 3.1.3.11). Catalysed by fructose-1,6-bisphosphatase I: FOB45_09255.
- L-2-Aminoadipate <=> 2-Oxoadipate. L-2-Aminoadipate + 2-Oxoglutarate <=> 2-Oxoadipate + L-Glutamate (R01939, EC 2.6.1.39). Catalysed by 2-aminoadipate transaminase: FOB45_14815.
- 2-Oxoadipate <=> Glutaryl-CoA. 2-Oxoadipate + CoA + NAD+ <=> Glutaryl-CoA + CO2 + NADH + H+ (R01933, EC 1.2.1.-). Catalysed by dihydrolipoyl dehydrogenase: lpdA; 2-oxoglutarate dehydrogenase E2 component (dihydrolipoamide succinyltransferase): odhB.
- Glutaryl-CoA <=> Crotonoyl-CoA. Glutaryl-CoA + Electron-transferring flavoprotein <=> Crotonoyl-CoA + Reduced electron-transferring flavoprotein + CO2 (R02488, EC 1.3.8.6). Catalysed by glutaryl-CoA dehydrogenase: FOB45_03155.
- Indole <=> L-Tryptophan. L-Serine + Indole <=> L-Tryptophan + H2O (R00674, EC 4.2.1.20). Catalysed by tryptophan synthase alpha chain: FOB45_25045; tryptophan synthase beta chain: trpB.
- S-Adenosyl-L-methionine <=> S-Adenosylmethioninamine. S-Adenosyl-L-methionine + H+ <=> S-Adenosylmethioninamine + CO2 (R00178, EC 4.1.1.50). Catalysed by S-adenosylmethionine decarboxylase: speD (FOB45_07225).
- Urea <=> Urea-1-carboxylate. ATP + Urea + HCO3- <=> ADP + Orthophosphate + Urea-1-carboxylate (R00774, EC 6.3.4.6). Catalysed by urea/guanidine carboxylase: uca (FOB45_19200).
- Urea-1-carboxylate <=> CO2. Urea-1-carboxylate + H2O <=> 2 CO2 + 2 Ammonia (R00005, EC 3.5.1.54). Catalysed by allophanate hydrolase: atzF (FOB45_03030), atzF (FOB45_19205).
- L-Arginine <=> L-Citrulline. L-Arginine + H2O <=> L-Citrulline + Ammonia (R00552, EC 3.5.3.6). Catalysed by arginine deiminase: arcA (FOB45_07620).
- L-Arginine <=> Agmatine. L-Arginine <=> Agmatine + CO2 (R00566, EC 4.1.1.19). Catalysed by arginine decarboxylase: speA (FOB45_09880).
- Agmatine <=> N-Carbamoylputrescine. Agmatine + H2O <=> N-Carbamoylputrescine + Ammonia (R01416, EC 3.5.3.12). Catalysed by agmatine deiminase: aguA (FOB45_08655).
- Prephenate <=> 3-(4-Hydroxyphenyl)pyruvate. Prephenate + NAD+ <=> 3-(4-Hydroxyphenyl)pyruvate + CO2 + NADH + H+ (R01728, EC 1.3.1.12). Catalysed by cyclohexadieny/prephenate dehydrogenase / 3-phosphoshikimate 1-carboxyvinyltransferase: FOB45_17475.
- Isocitrate <=> Oxalosuccinate. Isocitrate + NADP+ <=> Oxalosuccinate + NADPH + H+ (R01899, EC 1.1.1.42). Catalysed by isocitrate dehydrogenase: FOB45_12540.
- Oxalosuccinate <=> 2-Oxoglutarate. Oxalosuccinate <=> 2-Oxoglutarate + CO2 (R00268, EC 1.1.1.42). Catalysed by isocitrate dehydrogenase: FOB45_12540.
- (S)-Malate <=> Oxaloacetate. (S)-Malate + Quinone <=> Oxaloacetate + Hydroquinone (R00361, EC 1.1.5.4). Catalysed by malate dehydrogenase (quinone): mqo (FOB45_05185), mqo (FOB45_14875).
- (S)-Malate <=> Fumarate. (S)-Malate <=> Fumarate + H2O (R01082, EC 4.2.1.2). Catalysed by fumarate hydratase, class I: FOB45_10645; fumarate hydratase, class II: FOB45_18660.
- D-Glucose 1-phosphate <=> alpha-D-Glucose 6-phosphate (R00959, EC 5.4.2.2). Catalysed by phosphoglucomutase: FOB45_06355; phosphomannomutase / phosphoglucomutase: FOB45_24710.
- alpha-D-Glucose 6-phosphate <=> beta-D-Glucose 6-phosphate (R02739, EC 5.1.3.15, 5.3.1.9). Catalysed by glucose-6-phosphate 1-epimerase: FOB45_24125; glucose-6-phosphate isomerase: FOB45_22885; transaldolase / glucose-6-phosphate isomerase: FOB45_08725.
- beta-D-Glucose 6-phosphate <=> D-Glucono-1,5-lactone 6-phosphate. beta-D-Glucose 6-phosphate + NADP+ <=> D-Glucono-1,5-lactone 6-phosphate + NADPH + H+ (R02736, EC 1.1.1.363, 1.1.1.49). Catalysed by glucose-6-phosphate 1-dehydrogenase: zwf (FOB45_14780).
- D-Glucono-1,5-lactone 6-phosphate <=> 6-Phospho-D-gluconate. D-Glucono-1,5-lactone 6-phosphate + H2O <=> 6-Phospho-D-gluconate (R02035, EC 3.1.1.31). Catalysed by 6-phosphogluconolactonase: pgl (FOB45_14785); 6-phosphogluconolactonase: FOB45_25020.
- 6-Phospho-D-gluconate <=> D-Ribulose 5-phosphate. 6-Phospho-D-gluconate + NADP+ <=> D-Ribulose 5-phosphate + CO2 + NADPH + H+ (R01528, EC 1.1.1.44). Catalysed by 6-phosphogluconate dehydrogenase: gnd (FOB45_08720).
- 6-Phospho-D-gluconate <=> D-Ribulose 5-phosphate. 6-Phospho-D-gluconate + NAD+ <=> D-Ribulose 5-phosphate + CO2 + NADH + H+ (R10221, EC 1.1.1.343). Catalysed by 6-phosphogluconate dehydrogenase: gnd.
- beta-D-Glucose 6-phosphate <=> D-Glucono-1,5-lactone 6-phosphate. beta-D-Glucose 6-phosphate + NAD+ <=> D-Glucono-1,5-lactone 6-phosphate + NADH + H+ (R10907, EC 1.1.1.363). Catalysed by glucose-6-phosphate 1-dehydrogenase: zwf.
- alpha-D-Glucose 6-phosphate <=> beta-D-Fructose 6-phosphate (R02740, EC 5.3.1.9). Catalysed by glucose-6-phosphate isomerase: FOB45_22885; transaldolase / glucose-6-phosphate isomerase: FOB45_08725.
- alpha-D-Glucose 6-phosphate <=> D-Fructose 6-phosphate (R13199, EC 5.3.1.9). Catalysed by glucose-6-phosphate isomerase: FOB45_22885; transaldolase / glucose-6-phosphate isomerase: FOB45_08725.
- D-Glucose 1-phosphate <=> D-Glucose 6-phosphate (R08639, EC 5.4.2.2). Catalysed by phosphoglucomutase: FOB45_06355; phosphomannomutase / phosphoglucomutase: FOB45_24710.
- D-Glucose 6-phosphate <=> D-Glucose. ATP + D-Glucose <=> ADP + D-Glucose 6-phosphate (R00299, EC 2.7.1.2). Catalysed by glucokinase: FOB45_14720.
- D-Glucono-1,5-lactone <=> D-Gluconic acid. D-Glucono-1,5-lactone + H2O <=> D-Gluconic acid (R01519, EC 3.1.1.17). Catalysed by gluconolactonase: FOB45_08305, FOB45_08595.
- D-Gluconic acid <=> 6-Phospho-D-gluconate. ATP + D-Gluconic acid <=> ADP + 6-Phospho-D-gluconate (R01737, EC 2.7.1.12). Catalysed by gluconokinase: FOB45_04365, FOB45_07860, FOB45_21175.
- D-Glucose <=> D-Glucono-1,5-lactone. D-Glucose + Ubiquinone <=> D-Glucono-1,5-lactone + Ubiquinol (R06620, EC 1.1.5.2). Catalysed by quinoprotein glucose dehydrogenase: FOB45_04340, FOB45_13445.
- D-Glucose 6-phosphate <=> D-Fructose 6-phosphate (R00771, EC 5.3.1.9). Catalysed by glucose-6-phosphate isomerase: FOB45_22885; transaldolase / glucose-6-phosphate isomerase: FOB45_08725.
- 1D-myo-Inositol 3-phosphate <=> myo-Inositol. 1D-myo-Inositol 3-phosphate + H2O <=> myo-Inositol + Orthophosphate (R01187, EC 3.1.3.25). Catalysed by myo-inositol-1(or 4)-monophosphatase: FOB45_13525, FOB45_20410.
- myo-Inositol <=> 2,4,6/3,5-Pentahydroxycyclohexanone. myo-Inositol + NAD+ <=> 2,4,6/3,5-Pentahydroxycyclohexanone + NADH + H+ (R01183, EC 1.1.1.18). Catalysed by myo-inositol 2-dehydrogenase / D-chiro-inositol 1-dehydrogenase: FOB45_08805.
- Starch <=> D-Glucose 1-phosphate. Starch + Orthophosphate <=> Amylose + D-Glucose 1-phosphate (R02111, EC 2.4.1.1). Catalysed by glycogen phosphorylase: FOB45_09245; 4-alpha-glucanotransferase: malQ (FOB45_15120).
- Starch <=> Maltose + Dextrin. Starch <=> Dextrin + Maltose (R02112, EC 3.2.1.1). Catalysed by maltose alpha-D-glucosyltransferase / alpha-amylase: treS (FOB45_15070).
- Maltodextrin <=> Maltose. Maltodextrin + H2O <=> Maltose (R11262, EC 3.2.1.1). Catalysed by maltose alpha-D-glucosyltransferase / alpha-amylase: treS.
- alpha,alpha-Trehalose <=> D-Glucose. alpha,alpha-Trehalose + H2O <=> 2 D-Glucose (R00010, EC 3.2.1.28). Catalysed by alpha,alpha-trehalase: treA (FOB45_11155).
- L-Homoserine <=> O-Succinyl-L-homoserine. Succinyl-CoA + L-Homoserine <=> CoA + O-Succinyl-L-homoserine (R01777, EC 2.3.1.46). Catalysed by homoserine O-acetyltransferase/O-succinyltransferase: FOB45_09930.
- Succinate <=> Succinyl-CoA. ATP + Succinate + CoA <=> ADP + Orthophosphate + Succinyl-CoA (R00405, EC 6.2.1.5). Catalysed by succinyl-CoA synthetase alpha subunit: sucD (FOB45_17945); succinyl-CoA synthetase beta subunit: sucC (FOB45_17950).
- Succinate <=> Fumarate. Quinone + Succinate <=> Hydroquinone + Fumarate (R02164, EC 1.3.5.1). Catalysed by succinate dehydrogenase flavoprotein subunit: FOB45_17975; succinate dehydrogenase iron-sulfur subunit: FOB45_17970; succinate dehydrogenase cytochrome b subunit: sdhC (FOB45_17985); succinate dehydrogenase membrane anchor subunit: sdhD (FOB45_17980).
- Succinate <=> Succinyl-CoA. Succinyl-CoA + Acetate <=> Acetyl-CoA + Succinate (R10343, EC 2.8.3.18). Catalysed by succinyl-CoA:acetate CoA-transferase: FOB45_22185.
- L-Threonine <=> Glycine. L-Threonine <=> Glycine + Acetaldehyde (R00751, EC 4.1.2.48). Catalysed by threonine aldolase: ltaE (FOB45_12210), FOB45_23670.
- L-Threonine <=> 2-Oxobutanoate. L-Threonine <=> 2-Oxobutanoate + Ammonia (R00996, EC 4.3.1.19). Catalysed by threonine dehydratase: ilvA.
- Links Echinenone and 3'-Hydroxyechinenone. Echinenone + 2 Reduced ferredoxin + H+ + Oxygen <=> 3'-Hydroxyechinenone + 2 Oxidized ferredoxin + H2O (R07561, EC 1.14.15.24). Catalysed by beta-carotene 3-hydroxylase: FOB45_11875.
- Links 3'-Hydroxyechinenone and Adonixanthin. 3'-Hydroxyechinenone + 2 Reduced ferredoxin + H+ + Oxygen <=> Adonixanthin + 2 Oxidized ferredoxin + H2O (R07569, EC 1.14.15.24). Catalysed by beta-carotene 3-hydroxylase: FOB45_11875.
- Echinenone <=> 3-Hydroxyechinenone. Echinenone + 2 Reduced ferredoxin + H+ + Oxygen <=> 3-Hydroxyechinenone + 2 Oxidized ferredoxin + H2O (R07562, EC 1.14.15.24). Catalysed by beta-carotene 3-hydroxylase: FOB45_11875.
- 3-Hydroxyechinenone <=> Adonixanthin. 3-Hydroxyechinenone + 2 Reduced ferredoxin + H+ + Oxygen <=> Adonixanthin + 2 Oxidized ferredoxin + H2O (R07570, EC 1.14.15.24). Catalysed by beta-carotene 3-hydroxylase: FOB45_11875.
- Zeaxanthin <=> Zeaxanthin diglucoside. Zeaxanthin + 2 UDP-glucose <=> Zeaxanthin diglucoside + 2 UDP (R07574, EC 2.4.1.276). Catalysed by zeaxanthin glucosyltransferase: FOB45_11900.
- Penicillin <=> Penicilloic acid. Penicillin + H2O <=> Penicilloic acid (R06363, EC 3.5.2.6). Catalysed by beta-lactamase class A: blaLUT (FOB45_06685).
- Fe-coproporphyrin III <=> Coproporphyrin III. Fe-coproporphyrin III + 2 H+ <=> Coproporphyrin III + Fe2+ (R11329, EC 4.99.1.9). Catalysed by protoporphyrin/coproporphyrin ferrochelatase: FOB45_08950.
- Aminofructose 6-phosphate <=> Iminoerythrose 4-phosphate. Aminofructose 6-phosphate + D-Ribose 5-phosphate <=> Iminoerythrose 4-phosphate + Sedoheptulose 7-phosphate (R06590, EC 2.2.1.1). Catalysed by transketolase: FOB45_04390, FOB45_04395, tkt.
- AMP <=> ADP. ATP + AMP <=> 2 ADP (R00127, EC 2.7.4.3). Catalysed by adenylate kinase: FOB45_18935.
- IMP <=> 1-(5'-Phosphoribosyl)-5-formamido-4-imidazolecarboxamide. IMP + H2O <=> 1-(5'-Phosphoribosyl)-5-formamido-4-imidazolecarboxamide (R01127, EC 3.5.4.10). Catalysed by phosphoribosylaminoimidazolecarboxamide formyltransferase / IMP cyclohydrolase: purH (FOB45_09815).
- IMP <=> Xanthosine 5'-phosphate. IMP + NAD+ + H2O <=> Xanthosine 5'-phosphate + NADH + H+ (R01130, EC 1.1.1.205). Catalysed by IMP dehydrogenase: guaB (FOB45_20215).
- Xanthosine 5'-phosphate <=> Xanthine. Xanthosine 5'-phosphate + Diphosphate <=> Xanthine + 5-Phospho-alpha-D-ribose 1-diphosphate (R02142, EC 2.4.2.22, 2.4.2.8). Catalysed by hypoxanthine phosphoribosyltransferase: FOB45_08965; xanthine phosphoribosyltransferase: xpt (FOB45_24665).
- Xanthosine 5'-phosphate <=> Xanthosine. Xanthosine 5'-phosphate + H2O <=> Xanthosine + Orthophosphate (R02719, EC 3.1.3.5). Catalysed by 5'-nucleotidase: FOB45_22295; 5'/3'-nucleotidase: surE (FOB45_19960).
- Xanthosine <=> Xanthine. Xanthosine + H2O <=> Xanthine + D-Ribose (R02143, EC 3.2.2.1). Catalysed by purine nucleosidase: FOB45_04345.
- Xanthosine <=> Xanthine. Xanthosine + Orthophosphate <=> Xanthine + alpha-D-Ribose 1-phosphate (R02297, EC 2.4.2.1). Catalysed by purine/pyrimidine-nucleoside phosphorylase: FOB45_13020.
- L-Asparagine <=> L-Aspartate. L-Asparagine + H2O <=> L-Aspartate + Ammonia (R00485, EC 3.5.1.1). Catalysed by L-asparaginase: FOB45_24630, FOB45_25495.
- Sulfate <=> Adenylyl sulfate. ATP + Sulfate <=> Diphosphate + Adenylyl sulfate (R00529, EC 2.7.7.4). Catalysed by bifunctional enzyme CysN/CysC: cysN (FOB45_20480); sulfate adenylyltransferase subunit 2: cysD (FOB45_20485).
- L-Asparagine <=> L-Aspartate. ATP + L-Aspartate + L-Glutamine + H2O <=> AMP + Diphosphate + L-Asparagine + L-Glutamate (R00578, EC 6.3.5.4). Catalysed by asparagine synthase (glutamine-hydrolysing): FOB45_11515.
- N-Acetylornithine <=> L-Ornithine. N-Acetylornithine + H2O <=> Acetate + L-Ornithine (R00669, EC 3.5.1.16). Catalysed by acetylornithine deacetylase: argE (FOB45_23405).
- Ethanol <=> Acetaldehyde. Ethanol + NADP+ <=> Acetaldehyde + NADPH + H+ (R00746, EC 1.1.1.2). Catalysed by alcohol dehydrogenase (NADP+): FOB45_08180, FOB45_23740.
- Ethanol <=> Acetaldehyde. Ethanol + NAD+ <=> Acetaldehyde + NADH + H+ (R00754, EC 1.1.1.1). Catalysed by S-(hydroxymethyl)glutathione dehydrogenase / alcohol dehydrogenase: FOB45_19980; alcohol dehydrogenase, propanol-preferring: adhP (FOB45_08430).
- 5-Phosphoribosylamine <=> 5-Phospho-alpha-D-ribose 1-diphosphate. 5-Phosphoribosylamine + Diphosphate + L-Glutamate <=> L-Glutamine + 5-Phospho-alpha-D-ribose 1-diphosphate + H2O (R01072, EC 2.4.2.14). Catalysed by amidophosphoribosyltransferase: purF (FOB45_12330).
- L-Leucine <=> 4-Methyl-2-oxopentanoate. L-Leucine + 2-Oxoglutarate <=> 4-Methyl-2-oxopentanoate + L-Glutamate (R01090, EC 2.6.1.42). Catalysed by branched-chain amino acid aminotransferase: FOB45_21735.
- Butanoyl-CoA <=> Crotonoyl-CoA. Butanoyl-CoA + FAD <=> FADH2 + Crotonoyl-CoA (R01175, EC 1.3.8.1, 1.3.8.7). Catalysed by butyryl-CoA dehydrogenase: FOB45_15790; acyl-CoA dehydrogenase: FOB45_02110, FOB45_04020.
- alpha-D-Glucose <=> beta-D-Glucose (R01602, EC 5.1.3.3). Catalysed by aldose 1-epimerase: FOB45_04335, FOB45_18100.
- beta-D-Glucose <=> beta-D-Glucose 6-phosphate. ATP + beta-D-Glucose <=> ADP + beta-D-Glucose 6-phosphate (R01600, EC 2.7.1.2). Catalysed by glucokinase: FOB45_14720.
- Apo-[acyl-carrier protein] <=> Acyl-carrier protein. CoA + Apo-[acyl-carrier protein] <=> Adenosine 3',5'-bisphosphate + Acyl-carrier protein (R01625, EC 2.7.8.7). Catalysed by enterobactin synthetase component D / holo-[acyl-carrier protein] synthase: FOB45_13200.
- alpha-D-Glucose <=> alpha-D-Glucose 6-phosphate. ATP + alpha-D-Glucose <=> ADP + alpha-D-Glucose 6-phosphate (R01786, EC 2.7.1.2). Catalysed by glucokinase: FOB45_14720.
- (S)-3-Hydroxybutanoyl-CoA <=> Acetoacetyl-CoA. (S)-3-Hydroxybutanoyl-CoA + NAD+ <=> Acetoacetyl-CoA + NADH + H+ (R01975, EC 1.1.1.35). Catalysed by 3-hydroxyacyl-CoA dehydrogenase / enoyl-CoA hydratase / 3-hydroxybutyryl-CoA epimerase / enoyl-CoA isomerase: fadB (FOB45_18525).
- N-Acetylornithine <=> N-Acetyl-L-glutamate 5-semialdehyde. N-Acetylornithine + 2-Oxoglutarate <=> N-Acetyl-L-glutamate 5-semialdehyde + L-Glutamate (R02283, EC 2.6.1.11). Catalysed by acetylornithine/N-succinyldiaminopimelate aminotransferase: FOB45_06645.
- Prunasin <=> Mandelonitrile. Prunasin + H2O <=> Mandelonitrile + D-Glucose (R02558, EC 3.2.1.21). Catalysed by beta-glucosidase: FOB45_06540, FOB45_06930, bglX, FOB45_16225, FOB45_26705.
- Long-chain acyl-CoA <=> Long-chain alcohol. Long-chain acyl-CoA + 2 NADPH + 2 H+ <=> Long-chain alcohol + 2 NADP+ + CoA (R10104, EC 1.2.1.84). Catalysed by alcohol-forming fatty acyl-CoA reductase: FOB45_04280.
- Prunasin <=> Amygdalin. Prunasin + D-Glucose <=> Amygdalin + H2O (R02985, EC 3.2.1.21). Catalysed by beta-glucosidase: FOB45_06540, FOB45_06930, bglX, FOB45_16225, FOB45_26705.
- (S)-3-Hydroxybutanoyl-CoA <=> Crotonoyl-CoA. (S)-3-Hydroxybutanoyl-CoA <=> Crotonoyl-CoA + H2O (R03026, EC 4.2.1.17). Catalysed by enoyl-CoA hydratase: FOB45_15785; 3-hydroxyacyl-CoA dehydrogenase / enoyl-CoA hydratase / 3-hydroxybutyryl-CoA epimerase / enoyl-CoA isomerase: fadB.
- (S)-2-Methylbutanoyl-CoA <=> 2-Methylbut-2-enoyl-CoA. (S)-2-Methylbutanoyl-CoA + Acceptor <=> 2-Methylbut-2-enoyl-CoA + Reduced acceptor (R03172, EC 1.3.8.1, 1.3.8.7). Catalysed by butyryl-CoA dehydrogenase: FOB45_15790; acyl-CoA dehydrogenase: FOB45_02110, FOB45_04020.
- (S,S)-Butane-2,3-diol <=> (S)-Acetoin. (S,S)-Butane-2,3-diol + NAD+ <=> (S)-Acetoin + NADH + H+ (R03707, EC 1.1.1.76). Catalysed by meso-butanediol dehydrogenase / (S,S)-butanediol dehydrogenase / diacetyl reductase: FOB45_04330, FOB45_04360, FOB45_04605, FOB45_04905.
- 5-Phosphoribosylamine <=> 5'-Phosphoribosylglycinamide. ATP + 5-Phosphoribosylamine + Glycine <=> ADP + Orthophosphate + 5'-Phosphoribosylglycinamide (R04144, EC 6.3.4.13). Catalysed by phosphoribosylamine---glycine ligase: purD (FOB45_09810).
- 5'-Phosphoribosylglycinamide <=> 5'-Phosphoribosyl-N-formylglycinamide. 10-Formyltetrahydrofolate + 5'-Phosphoribosylglycinamide <=> Tetrahydrofolate + 5'-Phosphoribosyl-N-formylglycinamide (R04325, EC 2.1.2.2). Catalysed by phosphoribosylglycinamide formyltransferase 1: purN (FOB45_10940).
- 5'-Phosphoribosyl-N-formylglycinamide <=> 2-(Formamido)-N1-(5'-phosphoribosyl)acetamidine. ATP + 5'-Phosphoribosyl-N-formylglycinamide + L-Glutamine + H2O <=> ADP + Orthophosphate + 2-(Formamido)-N1-(5'-phosphoribosyl)acetamidine + L-Glutamate (R04463, EC 6.3.5.3). Catalysed by phosphoribosylformylglycinamidine synthase: purL (FOB45_19115).
- 2-(Formamido)-N1-(5'-phosphoribosyl)acetamidine <=> Aminoimidazole ribotide. ATP + 2-(Formamido)-N1-(5'-phosphoribosyl)acetamidine <=> ADP + Orthophosphate + Aminoimidazole ribotide (R04208, EC 6.3.3.1). Catalysed by phosphoribosylformylglycinamidine cyclo-ligase: purM (FOB45_10945).
- Aminoimidazole ribotide <=> 5-Carboxyamino-1-(5-phospho-D-ribosyl)imidazole. ATP + Aminoimidazole ribotide + HCO3- <=> ADP + Orthophosphate + 5-Carboxyamino-1-(5-phospho-D-ribosyl)imidazole (R07404, EC 6.3.4.18). Catalysed by 5-(carboxyamino)imidazole ribonucleotide synthase: FOB45_25520.
- 5-Carboxyamino-1-(5-phospho-D-ribosyl)imidazole <=> 1-(5-Phospho-D-ribosyl)-5-amino-4-imidazolecarboxylate (R07405, EC 5.4.99.18). Catalysed by 5-(carboxyamino)imidazole ribonucleotide mutase: purE (FOB45_25515).
- 1-(5-Phospho-D-ribosyl)-5-amino-4-imidazolecarboxylate <=> 1-(5'-Phosphoribosyl)-5-amino-4-(N-succinocarboxamide)-imidazole. ATP + 1-(5-Phospho-D-ribosyl)-5-amino-4-imidazolecarboxylate + L-Aspartate <=> ADP + Orthophosphate + 1-(5'-Phosphoribosyl)-5-amino-4-(N-succinocarboxamide)-imidazole (R04591, EC 6.3.2.6). Catalysed by phosphoribosylaminoimidazole-succinocarboxamide synthase: purC (FOB45_11140).
- 1-(5'-Phosphoribosyl)-5-amino-4-(N-succinocarboxamide)-imidazole <=> 1-(5'-Phosphoribosyl)-5-amino-4-imidazolecarboxamide. 1-(5'-Phosphoribosyl)-5-amino-4-(N-succinocarboxamide)-imidazole <=> Fumarate + 1-(5'-Phosphoribosyl)-5-amino-4-imidazolecarboxamide (R04559, EC 4.3.2.2). Catalysed by adenylosuccinate lyase: purB (FOB45_12520).
- 1-(5'-Phosphoribosyl)-5-amino-4-imidazolecarboxamide <=> 1-(5'-Phosphoribosyl)-5-formamido-4-imidazolecarboxamide. 10-Formyltetrahydrofolate + 1-(5'-Phosphoribosyl)-5-amino-4-imidazolecarboxamide <=> Tetrahydrofolate + 1-(5'-Phosphoribosyl)-5-formamido-4-imidazolecarboxamide (R04560, EC 2.1.2.3). Catalysed by phosphoribosylaminoimidazolecarboxamide formyltransferase / IMP cyclohydrolase: purH.
- 5'-Phosphoribosylglycinamide <=> 5'-Phosphoribosyl-N-formylglycinamide. Formate + ATP + 5'-Phosphoribosylglycinamide <=> ADP + Orthophosphate + 5'-Phosphoribosyl-N-formylglycinamide (R06974, EC 6.3.1.21). Catalysed by phosphoribosylglycinamide formyltransferase 2: purT (FOB45_19085).
- (2S,3S)-3-Hydroxy-2-methylbutanoyl-CoA <=> 2-Methylacetoacetyl-CoA. (2S,3S)-3-Hydroxy-2-methylbutanoyl-CoA + NAD+ <=> 2-Methylacetoacetyl-CoA + NADH + H+ (R04203, EC 1.1.1.35). Catalysed by 3-hydroxyacyl-CoA dehydrogenase / enoyl-CoA hydratase / 3-hydroxybutyryl-CoA epimerase / enoyl-CoA isomerase: fadB.
- (2S,3S)-3-Hydroxy-2-methylbutanoyl-CoA <=> 2-Methylbut-2-enoyl-CoA. (2S,3S)-3-Hydroxy-2-methylbutanoyl-CoA <=> 2-Methylbut-2-enoyl-CoA + H2O (R04204, EC 4.2.1.17). Catalysed by enoyl-CoA hydratase: FOB45_15785; 3-hydroxyacyl-CoA dehydrogenase / enoyl-CoA hydratase / 3-hydroxybutyryl-CoA epimerase / enoyl-CoA isomerase: fadB.
- 2-Octaprenyl-6-methoxy-1,4-benzoquinone <=> 2-Octaprenyl-3-methyl-6-methoxy-1,4-benzoquinone. 2-Octaprenyl-6-methoxy-1,4-benzoquinone + S-Adenosyl-L-methionine <=> 2-Octaprenyl-3-methyl-6-methoxy-1,4-benzoquinone + S-Adenosyl-L-homocysteine (R04990). Catalysed by demethylmenaquinone methyltransferase / 2-methoxy-6-polyprenyl-1,4-benzoquinol methylase: ubiE.
- 2-Octaprenyl-3-methyl-5-hydroxy-6-methoxy-1,4-benzoquinone <=> Ubiquinone-8. 2-Octaprenyl-3-methyl-5-hydroxy-6-methoxy-1,4-benzoquinone + S-Adenosyl-L-methionine <=> Ubiquinone-8 + S-Adenosyl-L-homocysteine (R05614, EC 2.1.1.64). Catalysed by 2-polyprenyl-6-hydroxyphenyl methylase / 3-demethylubiquinone-9 3-methyltransferase: ubiG.
- Ethanol <=> Acetaldehyde. Ethanol + Ubiquinone <=> Acetaldehyde + Ubiquinol (R09479, EC 1.1.5.5). Catalysed by alcohol dehydrogenase (quinone), cytochrome c subunit: FOB45_23865.
- meso-2,3-Butanediol <=> (R)-Acetoin. meso-2,3-Butanediol + NAD+ <=> (R)-Acetoin + NADH + H+ (R10505, EC 1.1.1.-). Catalysed by meso-butanediol dehydrogenase / (S,S)-butanediol dehydrogenase / diacetyl reductase: FOB45_04330, FOB45_04360, FOB45_04605, FOB45_04905.
- Tabtoxinine-beta-lactam <=> N1-Acetyl-tabtoxinine-beta-lactam. Acetyl-CoA + Tabtoxinine-beta-lactam <=> CoA + N1-Acetyl-tabtoxinine-beta-lactam (R10893, EC 2.3.1.-). Catalysed by acetyltransferase: FOB45_09760.
- UDP-glucose <=> D-Glucose 1-phosphate. UTP + D-Glucose 1-phosphate <=> Diphosphate + UDP-glucose (R00289, EC 2.7.7.9). Catalysed by UTP--glucose-1-phosphate uridylyltransferase: galU (FOB45_16550).
- D-Fructose <=> D-Fructose 6-phosphate. ATP + D-Fructose <=> ADP + D-Fructose 6-phosphate (R00760, EC 2.7.1.4). Catalysed by fructokinase: FOB45_14755.
- UDP-glucose <=> alpha,alpha'-Trehalose 6-phosphate. UDP-glucose + alpha-D-Glucose 6-phosphate <=> UDP + alpha,alpha'-Trehalose 6-phosphate (R02737, EC 2.4.1.15). Catalysed by trehalose 6-phosphate synthase: otsA (FOB45_07350).
- alpha,alpha'-Trehalose 6-phosphate <=> alpha,alpha-Trehalose. alpha,alpha'-Trehalose 6-phosphate + H2O <=> alpha,alpha-Trehalose + Orthophosphate (R02778, EC 3.1.3.12). Catalysed by trehalose 6-phosphate phosphatase: otsB (FOB45_07345).
- Prephytoene diphosphate <=> all-trans-Phytoene + Diphosphate (R07270, EC 2.5.1.32). Catalysed by 15-cis-phytoene synthase: FOB45_11885.
- Enzyme N6-(dihydrolipoyl)lysine + NAD+ <=> Enzyme N6-(lipoyl)lysine + NADH + H+ (R07618, EC 1.8.1.4). Catalysed by dihydrolipoyl dehydrogenase: lpdA.
- Pre-alcaligin + ATP <=> Alcaligin + Diphosphate + AMP (R13592, EC 6.3.2.-). Catalysed by alcaligin synthetase: FOB45_16425.

## Other genes on the map
- glpE (FOB45_07130): thiosulfate sulfurtransferase GlpE [K02439; EC 2.8.1.1]
- plsX (FOB45_18345): phosphate acyltransferase PlsX [K03621; EC 2.3.1.274]

## Modules complete in this genome
- Valine/isoleucine biosynthesis, pyruvate => valine / 2-oxobutanoate => isoleucine (M00019)
- Cysteine biosynthesis, serine => cysteine (M00021)
- Shikimate pathway, phosphoenolpyruvate + erythrose-4P => chorismate (M00022)
- Tryptophan biosynthesis, chorismate => tryptophan (M00023)
- Phenylalanine biosynthesis, chorismate => phenylpyruvate => phenylalanine (M00024)
- Riboflavin biosynthesis, plants and bacteria, GTP => riboflavin/FMN/FAD (M00125)
- C10-C20 isoprenoid biosynthesis, bacteria (M00364)
- Histidine biosynthesis, PRPP => histidine (M00026)
- Tyrosine biosynthesis, chorismate => arogenate => tyrosine (M00040)
- Ubiquinone biosynthesis, prokaryotes, chorismate (+ polyprenyl-PP) => ubiquinol (M00117)
- Threonine biosynthesis, aspartate => homoserine => threonine (M00018)
- Heme biosynthesis, plants and bacteria, glutamate => heme (M00121)
- C5 isoprenoid biosynthesis, non-mevalonate pathway (M00096)
- Lycopene biosynthesis, geranylgeranyl-PP => lycopene (M00097)
- Leucine biosynthesis, 2-oxoisovalerate => 2-oxoisocaproate (M00432)
- Siroheme biosynthesis, glutamyl-tRNA => siroheme (M00846)
- dTDP-L-Rha biosynthesis, Glc-1P => dTDP-L-Rha (M00793)
- Zeaxanthin biosynthesis, lycopene => beta-carotene => zeaxanthin (M01045)
